N-Oxide Electron Transfer (SMP0465764)

Organism: Helicobacter winghamensis ATCC BAA-430
Category: Metabolite Pathway / Metabolic
Propagated by homology from SMP0001903

Description
The pathway can start in various spots. First step in this case starts with NADH interacting with a menaquinone oxidoreductase resulting in the release of a NADH and a hydrogen Ion, at the same time in the inner membrane a menaquinone interacts with 2 electrons and 2 hydrogen ions thus releasing a menaquinol. This allows for 4 hydrogen ions to be transferred from the cytosol to the periplasmic space. The menaquinol then interacts with a trimethylamine N-oxide reductase resulting in the release of 2 hydrogen ion and 2 electrons. At the same time trimethylamine N-oxide and 3 hydrogen ions interact with the enzyme trimethylamine N-oxide reductase resulting in the release of a trimethylamine and a water molecule, this reaction happening in the periplasmic space. The second set of reactions starts with a hydrogen interacting with a menaquinone oxidoreductase resulting in the release of two electrons being released into the inner membrane which then react with with 2 hydrogen ion and a menaquinone to produce a menaquinol. This menaquinol then reacts with a trimethylamine N-oxide reductase following the same steps as mentioned before. The third set of reactions starts with with formate interacting with a formate dehydrogenase-O resulting in a release of carbon dioxide and a hydrogen ion, this releases 2 electrons that interact with a menaquinone and two hydrogen ions. This releases a menaquinol which then reacts with a trimethylamine N-oxide reductase following the same steps as mentioned before